Path2Models BMID000000140863: Synthesis and degradation of ketone bodies
Organism: Dichelobacter nodosus (strain VCS1703A)
1 reaction and 1 gene.
The model assigns no subsystems; reactions are grouped by the KEGG pathway of their KEGG reaction, so a group may be only a fragment of its pathway. Arrows are two-way because the pipeline did not curate directions.

reaction | equation | compartment | EC | gene rule | PMID
acetyl-CoA:acetoacetyl-CoA C-acetyltransferase (thioester-hydrolysing, carboxymethyl-forming) | H(+) + CoA + (3S)-3-hydroxy-3-methylglutaryl-CoA(5-) ⇌ acetoacetyl-CoA(4-) + H2O + acetyl-CoA(4-) | intracellular | 2.3.3.10, 4.1.3.5 | DNO_RS03935 | -